Path2Models BMID000000142167: Valine, leucine and isoleucine degradation
Organism: Crinalium epipsammum PCC 9333
11 reactions and 7 genes.
The model assigns no subsystems; reactions are grouped by the KEGG pathway of their KEGG reaction, so a group may be only a fragment of its pathway. Arrows are two-way because the pipeline did not curate directions.

reaction | equation | compartment | EC | gene rule | PMID
Acetyl-CoA:acetyl-CoA C-acetyltransferase | CoA + acetoacetyl-CoA(4-) ⇌ 2 acetyl-CoA(4-) | intracellular | 2.3.1.16, 2.3.1.9 | Cri9333_1485 | -
L-Isoleucine:oxygen oxidoreductase (deaminating) | H2O + L-isoleucine zwitterion + dioxygen ⇌ NH4(+) + hydrogen peroxide + (S)-3-methyl-2-oxovalerate | intracellular | 1.4.3.2 | Cri9333_3337 | -
L-Isoleucine:2-oxoglutarate aminotransferase | 2-oxoglutarate + L-isoleucine zwitterion ⇌ (S)-3-methyl-2-oxovalerate + L-glutamate | intracellular | 2.6.1.42, 2.6.1.67 | Cri9333_3337 | -
R07603 | 2 H(+) + (S)-3-methyl-2-oxovalerate + Thiamine diphosphate ⇌ CO(2) + 2-Methyl-1-hydroxybutyl-TPP | intracellular | 1.2.4.4 | Cri9333_3573 | -
R07604 | H(+) + [Dihydrolipoyllysine-residue (2-methylpropanoyl)transferase] S-(2-methylbutanoyl)dihydrolipoyllysine + Thiamine diphosphate ⇌ 2-Methyl-1-hydroxybutyl-TPP + Enzyme N6-(lipoyl)lysine | intracellular | 1.2.4.4 | Cri9333_3573 | -
enzyme N6-(dihydrolipoyl)lysine:NAD+ oxidoreductase | H(+) + NADH(2-) + Enzyme N6-(lipoyl)lysine ⇌ dihydrolipoylprotein + NAD(+) | intracellular | 1.8.1.4 | Cri9333_3573 or Cri9333_0013 or Cri9333_1415 or Cri9333_4244 | -
(S)-2-methylbutanoyl-CoA:enzyme N6-(dihydrolipoyl)lysine S-(2-methylbutanoyl)transferase | dihydrolipoylprotein + 2-methylbutanoyl-CoA ⇌ CoA + [Dihydrolipoyllysine-residue (2-methylpropanoyl)transferase] S-(2-methylbutanoyl)dihydrolipoyllysine | intracellular | 2.3.1.168 | Cri9333_3573 | -
L-leucine:NAD+ oxidoreductase (deaminating) | H(+) + NADH(2-) + NH4(+) + 4-methyl-2-oxopentanoate ⇌ L-leucine zwitterion + H2O + NAD(+) | intracellular | 1.4.1.9 | Cri9333_3337 | -
L-Leucine:2-oxoglutarate aminotransferase | 4-methyl-2-oxopentanoate + L-glutamate ⇌ L-leucine zwitterion + 2-oxoglutarate | intracellular | 2.6.1.42, 2.6.1.6, 2.6.1.67 | Cri9333_3337 | -
L-Valine:2-oxoglutarate aminotransferase | 3-methyl-2-oxobutanoate + L-glutamate ⇌ L-valine zwitterion + 2-oxoglutarate | intracellular | 2.6.1.42, 2.6.1.6 | Cri9333_3337 or Cri9333_3472 | -
L-Valine:NAD+ oxidoreductase(deaminating) | H(+) + NADH(2-) + NH4(+) + 3-methyl-2-oxobutanoate ⇌ L-valine zwitterion + H2O + NAD(+) | intracellular | 1.4.1.23, 1.4.1.9 | Cri9333_3337 or Cri9333_3472 | -